One subsystem of Path2Models BMID000000140235, a genome-scale metabolic model of Bdellovibrio bacteriovorus (strain ATCC 15356 / DSM 50701 / NCIB 9529 / HD100): 1 reaction and 1 gene.
The model assigns no subsystems; reactions are grouped by the KEGG pathway of their KEGG reaction, so a group may be only a fragment of its pathway. Arrows are two-way because the pipeline did not curate directions.

1. delta2-isopentenyl-diphosphate:tRNA isopentenyltransferase, EC 2.5.1.75, 2.5.1.8
   Dimethylallyl diphosphate + polynucleotide ⇌ diphosphate(3-) + tRNA containing 6-isopentenyladenosine  (intracellular)
   Genes: miaA

Subsystem: Zeatin biosynthesis